Nucleotides and nucleic acids in an organism or community that the file does not name
Subsystem of SRR9206372.asm1 (Gibbons-Lab/2021_microbiome_course_data), a genome-scale metabolic model of an organism or community that the file does not name. It holds 10 reactions and 6 genes.
The model file names no subsystems; reactions are grouped by the subsystem or pathway that their identifiers have in BiGG, VMH, KEGG or MetaCyc, so a group may be only a fragment of its pathway.

- Guanosine 3 phosphate + H2O ⇌ Guanosine + Phosphate in the cytosol. 3  nucleotidase  guanosine 3  phosphate (EC 3.1.3.6), encoded by k141_43_264.
- ATP + Deoxycytidine → ADP + DCMP + H+ in the cytosol. Deoxycytidine kinase (EC 2.7.1.145, 2.7.1.213, 2.7.1.74), encoded by k141_54_32.
- ATP + Deoxyinosine → ADP + DIMP C10H12N4O7P + H+ in the cytosol. Deoxyinosine kinase, encoded by k141_5_38.
- GTP + NAD+ → GDP + H+ + NADP+ in the cytosol. NAD kinase  GTP (EC 2.7.1.23), encoded by k141_23_16.
- DATP + NAD+ → DADP + H+ + NADP+ in the cytosol. NAD kinase  dATP (EC 2.7.1.23), encoded by k141_23_16.
- DGTP + NAD+ → DGDP + H+ + NADP+ in the cytosol. NAD kinase  dGTP (EC 2.7.1.23), encoded by k141_23_16.
- DCTP + NAD+ → DCDP + H+ + NADP+ in the cytosol. NAD kinase  dCTP (EC 2.7.1.23), encoded by k141_23_16.
- DTTP + NAD+ → DTDP + H+ + NADP+ in the cytosol. NAD kinase  dTTP (EC 2.7.1.23), encoded by k141_23_16.
- ATP + N2-Formyl-N1-(5-phospho-D-ribosyl)glycinamide + L-Glutamine + H2O → ADP + 2-(Formamido)-N1-(5-phospho-D-ribosyl)acetamidine + L-Glutamate + 2 H+ + Phosphate in the cytosol. Phosphoribosylformylglycinamidine synthase (EC 6.3.5.3), encoded by k141_9_20.
- ATP + 2-(Formamido)-N1-(5-phospho-D-ribosyl)acetamidine → ADP + 5-amino-1-(5-phospho-D-ribosyl)imidazole + H+ + Phosphate in the cytosol. Phosphoribosylaminoimidazole synthetase (EC 6.3.3.1), encoded by k141_9_17.

Genes: k141_43_264, k141_54_32, k141_5_38, k141_23_16, k141_9_17, k141_9_20